504_or_mb1_mdr_rdr_dp_mb2_lib_bz_fix (JorgeAEP/JorgeEspejel_MasterThesis): Sulfur metabolism
Organism: an organism or community that the file does not name
7 reactions and 5 genes.
The model file names no subsystems; reactions are grouped by the subsystem or pathway that their identifiers have in BiGG, VMH, KEGG or MetaCyc, so a group may be only a fragment of its pathway.

reaction | equation | compartment | EC | gene rule | PMID
APSR: Adenosine 5'-phosphosulfate reductase; | Adenosine 5'-phosphosulfate + Reduced thioredoxin -> AMP + 2 H+ + Sulfite + Oxidized thioredoxin | cytosol | 1.8.4.10 | BJFLDI_00111 or BJFLDI_01765 or BJFLDI_04327 | -
APSR2: Adenosine 5  phosphosulfate reductase | Adenosine 5'-phosphosulfate + Glutaredoxin (reduced) -> AMP + Glutaredoxin (oxidized) + 2 H+ + Sulfite | cytosol | - | BJFLDI_02802 | -
FDMO5: FMNH2 dependent monooxygenase  pentanesulfonate | Reduced FMN + O2 + Pentanesulfonate -> FMN + H+ + H2O + Sulfite + Pentanal | cytosol | - | BJFLDI_00083 | -
FDMOtau: FMNH2 dependent monooxygenase | Reduced FMN + O2 + Taurine -> Aminoacetaldehyde + FMN + H+ + H2O + Sulfite | cytosol | - | BJFLDI_00083 | -
ALDD31: Aminoacetaldehyde oxidation | Aminoacetaldehyde + H2O + Nicotinamide adenine dinucleotide <-> Glycine + 2 H+ + Nicotinamide adenine dinucleotide - reduced | cytosol | - | - | -
MSULR: Metanesulfonate reductase  NADPH2 | Methanethiol + 3 H2O + 3 Nicotinamide adenine dinucleotide phosphate <-> 4 H+ + Methanesulfonate + 3 Nicotinamide adenine dinucleotide phosphate - reduced | cytosol | 1.8.2.2 | - | -
PAPSSH | 2 H+ + Adenosine 3',5'-bisphosphate + Sulfate <-> H2O + 3'-Phosphoadenylyl sulfate | cytosol | 3.6.2.2 | - | -

Genes: BJFLDI_00111, BJFLDI_01765, BJFLDI_04327, BJFLDI_02802, BJFLDI_00083